AGORA 1.03 Prevotella bivia DSM 20514: Thiamine metabolism
Organism: Prevotella bivia DSM 20514
8 reactions and 10 genes.

1. 4-amino-5-hydroxymethyl-2-methylpyrimidine synthetase (AHMMPS)
   5-amino-1-(5-phospho-D-ribosyl)imidazole + H2O -> 4-Amino-5-hydroxymethyl-2-methylpyrimidine + glycolaldehyde + 0.5 O2 + phosphate  (cytosol)
   Genes: g.27853.CDS.400

2. hydroxymethylpyrimidine kinase (ATP) (HMPK1), EC 2.7.1.49
   4-Amino-5-hydroxymethyl-2-methylpyrimidine + ATP -> 4-Amino-2-methyl-5-phosphomethylpyrimidine + ADP + H+  (cytosol)
   Genes: 868129.3.peg.1040 or 868129.3.peg.410

3. phosphomethylpyrimidine kinase (PMPK), EC 2.7.4.7
   4-Amino-2-methyl-5-phosphomethylpyrimidine + ATP -> 2-Methyl-4-amino-5-hydroxymethylpyrimidine diphosphate + ADP  (cytosol)
   Genes: 868129.3.peg.1040 or 868129.3.peg.410

4. thiamine-phosphate diphosphorylase (TMPPP), EC 2.5.1.3
   2-Methyl-4-amino-5-hydroxymethylpyrimidine diphosphate + 4-Methyl-5-(2-phosphoethyl)-thiazole + H+ -> Diphosphate + Thiamin monophosphate  (cytosol)
   Genes: 868129.3.peg.411 or 868129.3.peg.414

5. thiamine-phosphate kinase (TMPK), EC 2.7.4.16
   ATP + Thiamin monophosphate -> ADP + Thiamine diphosphate  (cytosol)
   Genes: g.27853.CDS.569

6. 4-amino-2-methyl-5-phosphomethylpyrimidine synthetase (AMPMS2)
   5-amino-1-(5-phospho-D-ribosyl)imidazole + H2O + NAD+ -> 4-Amino-2-methyl-5-phosphomethylpyrimidine + 2 Formate + 3 H+ + NADH  (cytosol)
   Genes: 868129.3.peg.412

7. Thiamin Pyrophosphokinase (Ec 2.7.6.2) (TMDPK)
   ATP + Thiamin -> AMP + H+ + Thiamine diphosphate  (cytosol)
   Genes: g.27853.CDS.290

8. thiaminase (TMN), EC 3.5.99.2
   H2O + Thiamin -> 4-Amino-5-hydroxymethyl-2-methylpyrimidine + 4-Methyl-5-(2-hydroxyethyl)-thiazole + H+  (cytosol)
   Genes: g.27853.CDS.1900 or g.27853.CDS.1910